# Biosynthesis of secondary metabolites - Saccharopolyspora erythraea (part 3 of 3)
KEGG pathway sen01110
Organism: Saccharopolyspora erythraea (Prokaryotes > Bacteria > Actinomycetota > Saccharopolyspora)
Derived from the reference map by orthology, which does not show that the pathway is active here.

## Further reactions
Links D-Glyceraldehyde and D-Glycerate. D-Glyceraldehyde + NAD+ + H2O <=> D-Glycerate + NADH + H+ (R01752, EC 1.2.1.3). Catalysed by aldehyde dehydrogenase (NAD+): aldA, SACE_2895, thcA, aldH, SACE_3969, SACE_4926, SACE_6565.
Links Triacylglycerol and 1,2-Diacyl-sn-glycerol. Triacylglycerol + H2O <=> 1,2-Diacyl-sn-glycerol + Fatty acid (R02250, EC 3.1.1.3). Catalysed by triacylglycerol lipase: SACE_0083, lpsA1 (SACE_5200).
CDP-diacylglycerol <=> Phosphatidylserine. CDP-diacylglycerol + L-Serine <=> CMP + Phosphatidylserine (R01800, EC 2.7.8.8). Catalysed by CDP-diacylglycerol---serine O-phosphatidyltransferase: pssA (SACE_0520).
Phosphatidylserine <=> Phosphatidylethanolamine. Phosphatidylserine <=> Phosphatidylethanolamine + CO2 (R02055, EC 4.1.1.65). Catalysed by phosphatidylserine decarboxylase: psd (SACE_0521), SACE_0607.
Phosphatidate <=> CDP-diacylglycerol. CTP + Phosphatidate <=> Diphosphate + CDP-diacylglycerol (R01799, EC 2.7.7.41). Catalysed by phosphatidate cytidylyltransferase: cdsA (SACE_6034).
Phosphatidate <=> 1-Acyl-sn-glycerol 3-phosphate. Phosphatidate + CoA <=> 1-Acyl-sn-glycerol 3-phosphate + Acyl-CoA (R02241, EC 2.3.1.51). Catalysed by 1-acyl-sn-glycerol-3-phosphate acyltransferase: SACE_1702, plsC (SACE_1791), plsC (SACE_5233).
Phosphatidylcholine <=> 1,2-Diacyl-sn-glycerol. Phosphatidylcholine + H2O <=> 1,2-Diacyl-sn-glycerol + Choline phosphate (R01312, EC 3.1.4.3). Catalysed by phospholipase C: plcN (SACE_5775).
1,2-Diacyl-sn-glycerol <=> Phosphatidate. ATP + 1,2-Diacyl-sn-glycerol <=> ADP + Phosphatidate (R02240, EC 2.7.1.107). Catalysed by diacylglycerol kinase (ATP): SACE_2264.
Links Triacylglycerol and 1,2-Diacyl-sn-glycerol. Triacylglycerol + CoA <=> 1,2-Diacyl-sn-glycerol + Acyl-CoA (R02251, EC 2.3.1.20). Catalysed by wax synthase / diacylglycerol O-acyltransferase: SACE_6439.
Phosphatidylethanolamine <=> 1,2-Diacyl-sn-glycerol. Phosphatidylethanolamine + H2O <=> 1,2-Diacyl-sn-glycerol + Ethanolamine phosphate (R02052, EC 3.1.4.3). Catalysed by phospholipase C: plcN.
Phosphatidylethanolamine <=> Phosphatidyl-N-methylethanolamine. S-Adenosyl-L-methionine + Phosphatidylethanolamine <=> S-Adenosyl-L-homocysteine + Phosphatidyl-N-methylethanolamine (R02056, EC 2.1.1.17). Catalysed by phosphatidylethanolamine/phosphatidyl-N-methylethanolamine N-methyltransferase: SACE_3432, SACE_3792, SACE_6810.
Phosphatidyl-N-methylethanolamine <=> Phosphatidyl-N-dimethylethanolamine. S-Adenosyl-L-methionine + Phosphatidyl-N-methylethanolamine <=> S-Adenosyl-L-homocysteine + Phosphatidyl-N-dimethylethanolamine (R03424, EC 2.1.1.71). Catalysed by phosphatidylethanolamine/phosphatidyl-N-methylethanolamine N-methyltransferase: SACE_3432, SACE_3792, SACE_6810.
Phosphatidyl-N-dimethylethanolamine <=> Phosphatidylcholine. S-Adenosyl-L-methionine + Phosphatidyl-N-dimethylethanolamine <=> S-Adenosyl-L-homocysteine + Phosphatidylcholine (R01320, EC 2.1.1.71). Catalysed by phosphatidylethanolamine/phosphatidyl-N-methylethanolamine N-methyltransferase: SACE_3432, SACE_3792, SACE_6810.
ADP <=> ATP. ATP + NDP <=> ADP + Nucleoside triphosphate (R00331, EC 2.7.4.6). Catalysed by nucleoside-diphosphate kinase: ndk (SACE_1401).
L-Ornithine <=> L-Glutamate 5-semialdehyde. L-Ornithine + 2-Oxoglutarate <=> L-Glutamate 5-semialdehyde + L-Glutamate (R00667, EC 2.6.1.13). Catalysed by ornithine--oxo-acid transaminase: rocD (SACE_1875).
L-Glutamate 5-semialdehyde <=> L-Glutamyl 5-phosphate. L-Glutamate 5-semialdehyde + Orthophosphate + NADP+ <=> L-Glutamyl 5-phosphate + NADPH + H+ (R03313, EC 1.2.1.41). Catalysed by glutamate-5-semialdehyde dehydrogenase: proA (SACE_1424).
N-Acetyl-L-glutamate 5-semialdehyde <=> N-Acetyl-L-glutamate 5-phosphate. N-Acetyl-L-glutamate 5-semialdehyde + Orthophosphate + NADP+ <=> N-Acetyl-L-glutamate 5-phosphate + NADPH + H+ (R03443, EC 1.2.1.38). Catalysed by N-acetyl-gamma-glutamyl-phosphate reductase: SACE_5263.
L-Ornithine <=> Putrescine. L-Ornithine <=> Putrescine + CO2 (R00670, EC 4.1.1.17). Catalysed by ornithine decarboxylase: SACE_1266, odc (SACE_4334).
S-Adenosylmethioninamine + Putrescine <=> Spermidine. S-Adenosylmethioninamine + Putrescine <=> 5'-Methylthioadenosine + Spermidine (R01920, EC 2.5.1.16). Catalysed by spermidine synthase: speE (SACE_0456), SACE_1268.
sn-Glycerol 3-phosphate <=> Glycerone phosphate. sn-Glycerol 3-phosphate + NAD+ <=> Glycerone phosphate + NADH + H+ (R00842, EC 1.1.1.94). Catalysed by glycerol-3-phosphate dehydrogenase (NAD(P)+): gpdA2 (SACE_6137).
sn-Glycerol 3-phosphate <=> Glycerone phosphate. sn-Glycerol 3-phosphate + NADP+ <=> Glycerone phosphate + NADPH + H+ (R00844, EC 1.1.1.94). Catalysed by glycerol-3-phosphate dehydrogenase (NAD(P)+): gpdA2.
sn-Glycerol 3-phosphate <=> Glycerone phosphate. sn-Glycerol 3-phosphate + FAD <=> Glycerone phosphate + FADH2 (R00848, EC 1.1.5.3). Catalysed by glycerol-3-phosphate dehydrogenase: glpD (SACE_0658), glpD (SACE_3958), glpD-2 (SACE_6515).
D-Ribulose 5-phosphate <=> D-Xylulose 5-phosphate (R01529, EC 5.1.3.1). Catalysed by ribulose-phosphate 3-epimerase: rpe (SACE_2120).
2-Polyprenyl-6-methoxy-1,4-benzoquinone <=> 2-Polyprenyl-3-methyl-6-methoxy-1,4-benzoquinone. 2-Polyprenyl-6-methoxy-1,4-benzoquinone + S-Adenosyl-L-methionine <=> 2-Polyprenyl-3-methyl-6-methoxy-1,4-benzoquinone + S-Adenosyl-L-homocysteine (R08774). Catalysed by demethylmenaquinone methyltransferase / 2-methoxy-6-polyprenyl-1,4-benzoquinol methylase: ubiE.
D-Fructose 6-phosphate <=> D-Fructose 1,6-bisphosphate. ATP + D-Fructose 6-phosphate <=> ADP + D-Fructose 1,6-bisphosphate (R00756, EC 2.7.1.11). Catalysed by ATP-dependent phosphofructokinase / diphosphate-dependent phosphofructokinase: pfkA (SACE_1704).
D-Fructose 1,6-bisphosphate <=> Glycerone phosphate + D-Glyceraldehyde 3-phosphate (R01068, EC 4.1.2.13). Catalysed by fructose 1,6-bisphosphate aldolase/phosphatase: SACE_2420; fructose-bisphosphate aldolase, class II: agaY (SACE_6318), fba (SACE_7180).
D-Glyceraldehyde 3-phosphate <=> Glycerone phosphate (R01015, EC 5.3.1.1). Catalysed by triosephosphate isomerase (TIM): tpiA (SACE_2145).
D-Glyceraldehyde 3-phosphate <=> 3-Phospho-D-glyceroyl phosphate. D-Glyceraldehyde 3-phosphate + Orthophosphate + NAD+ <=> 3-Phospho-D-glyceroyl phosphate + NADH + H+ (R01061, EC 1.2.1.12). Catalysed by glyceraldehyde 3-phosphate dehydrogenase (phosphorylating): gap (SACE_2143).
D-Glyceraldehyde 3-phosphate + D-Fructose 6-phosphate <=> D-Erythrose 4-phosphate + D-Xylulose 5-phosphate. D-Fructose 6-phosphate + D-Glyceraldehyde 3-phosphate <=> D-Erythrose 4-phosphate + D-Xylulose 5-phosphate (R01067, EC 2.2.1.1). Catalysed by transketolase: tkt (SACE_2160), tktA2 (SACE_3326), SACE_4350, SACE_4351, SACE_5762, SACE_5763.
D-Glyceraldehyde 3-phosphate + Sedoheptulose 7-phosphate <=> D-Xylulose 5-phosphate + D-Ribose 5-phosphate. Sedoheptulose 7-phosphate + D-Glyceraldehyde 3-phosphate <=> D-Ribose 5-phosphate + D-Xylulose 5-phosphate (R01641, EC 2.2.1.1). Catalysed by transketolase: tkt, tktA2, SACE_4350, SACE_4351, SACE_5762, SACE_5763.
D-Ribose 5-phosphate <=> 5-Phospho-alpha-D-ribose 1-diphosphate. ATP + D-Ribose 5-phosphate <=> AMP + 5-Phospho-alpha-D-ribose 1-diphosphate (R01049, EC 2.7.6.1). Catalysed by ribose-phosphate pyrophosphokinase: prsA (SACE_0816), prsA (SACE_2398).
D-Ribose 5-phosphate <=> D-Ribulose 5-phosphate (R01056, EC 5.3.1.6). Catalysed by ribose 5-phosphate isomerase B: rpi (SACE_1349), SACE_4764, SACE_5216.
D-Glyceraldehyde 3-phosphate + Sedoheptulose 7-phosphate <=> D-Erythrose 4-phosphate + D-Fructose 6-phosphate. Sedoheptulose 7-phosphate + D-Glyceraldehyde 3-phosphate <=> D-Erythrose 4-phosphate + D-Fructose 6-phosphate (R08575, EC 2.2.1.2). Catalysed by transaldolase: tal (SACE_2159).
D-Fructose 6-phosphate <=> D-Fructose 1,6-bisphosphate. D-Fructose 1,6-bisphosphate + H2O <=> D-Fructose 6-phosphate + Orthophosphate (R00762, EC 3.1.3.11). Catalysed by fructose 1,6-bisphosphate aldolase/phosphatase: SACE_2420; fructose-1,6-bisphosphatase II: glpX (SACE_0934).
D-Fructose 6-phosphate <=> D-Fructose 1,6-bisphosphate. Diphosphate + D-Fructose 6-phosphate <=> Orthophosphate + D-Fructose 1,6-bisphosphate (R00764, EC 2.7.1.90). Catalysed by ATP-dependent phosphofructokinase / diphosphate-dependent phosphofructokinase: pfkA.
L-2-Aminoadipate <=> 2-Oxoadipate. L-2-Aminoadipate + 2-Oxoglutarate <=> 2-Oxoadipate + L-Glutamate (R01939, EC 2.6.1.39). Catalysed by 2-aminoadipate transaminase: avtA.
2-Oxoadipate <=> Glutaryl-CoA. 2-Oxoadipate + CoA + NAD+ <=> Glutaryl-CoA + CO2 + NADH + H+ (R01933, EC 1.2.1.-). Catalysed by dihydrolipoyl dehydrogenase: dldH2, pdhD.
Glutaryl-CoA <=> Crotonoyl-CoA. Glutaryl-CoA + Electron-transferring flavoprotein <=> Crotonoyl-CoA + Reduced electron-transferring flavoprotein + CO2 (R02488, EC 1.3.8.6). Catalysed by glutaryl-CoA dehydrogenase: fadE7 (SACE_1911), gcdH2 (SACE_5409).
Cephalosporin C <=> (7R)-7-(5-Carboxy-5-oxopentanoyl)aminocephalosporinate. Cephalosporin C + H2O + Oxygen <=> (7R)-7-(5-Carboxy-5-oxopentanoyl)aminocephalosporinate + Ammonia + Hydrogen peroxide (R07400, EC 1.4.3.3). Catalysed by D-amino-acid oxidase: aao (SACE_0979).
Indole <=> L-Tryptophan. L-Serine + Indole <=> L-Tryptophan + H2O (R00674, EC 4.2.1.20). Catalysed by tryptophan synthase alpha chain: trpA; tryptophan synthase beta chain: trpB.
S-Adenosyl-L-methionine <=> S-Adenosylmethioninamine. S-Adenosyl-L-methionine + H+ <=> S-Adenosylmethioninamine + CO2 (R00178, EC 4.1.1.50). Catalysed by S-adenosylmethionine decarboxylase: SACE_1267, speD (SACE_4335).
L-Arginine <=> Urea + L-Ornithine. L-Arginine + H2O <=> L-Ornithine + Urea (R00551, EC 3.5.3.1). Catalysed by arginase: SACE_3360, rocF (SACE_4760).
L-Arginine <=> L-Citrulline. L-Arginine + H2O <=> L-Citrulline + Ammonia (R00552, EC 3.5.3.6). Catalysed by arginine deiminase: arcA (SACE_0131).
Propanoyl-CoA <=> (S)-Methylmalonyl-CoA. ATP + Propanoyl-CoA + HCO3- <=> ADP + Orthophosphate + (S)-Methylmalonyl-CoA (R01859, EC 6.4.1.3). Catalysed by propionyl-CoA carboxylase beta subunit: pccB (SACE_3398); acetyl-CoA/propionyl-CoA/long-chain acyl-CoA carboxylase, biotin carboxylase, biotin carboxyl carrier protein: SACE_3400, SACE_6509; acyl-CoA carboxylase epsilon subunit: SACE_3399.
Erythromycin B <=> Erythromycin. Erythromycin B + NADPH + H+ + Oxygen <=> Erythromycin + NADP+ + H2O (R05521, EC 1.14.13.154). Catalysed by erythromycin 12 hydroxylase: eryK.
Prephenate <=> 3-(4-Hydroxyphenyl)pyruvate. Prephenate + NAD+ <=> 3-(4-Hydroxyphenyl)pyruvate + CO2 + NADH + H+ (R01728, EC 1.3.1.12). Catalysed by prephenate dehydrogenase: tyrA (SACE_0231).
Isocitrate <=> Oxalosuccinate. Isocitrate + NADP+ <=> Oxalosuccinate + NADPH + H+ (R01899, EC 1.1.1.42). Catalysed by isocitrate dehydrogenase: icd-2 (SACE_6636).
Oxalosuccinate <=> 2-Oxoglutarate. Oxalosuccinate <=> 2-Oxoglutarate + CO2 (R00268, EC 1.1.1.42). Catalysed by isocitrate dehydrogenase: icd-2.
(S)-Malate <=> Fumarate. (S)-Malate <=> Fumarate + H2O (R01082, EC 4.2.1.2). Catalysed by fumarate hydratase, class I: fumB (SACE_1784); fumarate hydratase, class II: fumC (SACE_0930).
alpha-D-Glucose 6-phosphate <=> beta-D-Glucose 6-phosphate (R02739, EC 5.3.1.9). Catalysed by glucose-6-phosphate isomerase: pgiA (SACE_2158).
beta-D-Glucose 6-phosphate <=> D-Glucono-1,5-lactone 6-phosphate. beta-D-Glucose 6-phosphate + NADP+ <=> D-Glucono-1,5-lactone 6-phosphate + NADPH + H+ (R02736, EC 1.1.1.363, 1.1.1.49). Catalysed by glucose-6-phosphate 1-dehydrogenase: zwf (SACE_2157).
D-Glucono-1,5-lactone 6-phosphate <=> 6-Phospho-D-gluconate. D-Glucono-1,5-lactone 6-phosphate + H2O <=> 6-Phospho-D-gluconate (R02035, EC 3.1.1.31). Catalysed by 6-phosphogluconolactonase: devB (SACE_2155); 6-phosphogluconolactonase: SACE_1876, SACE_5303.
6-Phospho-D-gluconate <=> D-Ribulose 5-phosphate. 6-Phospho-D-gluconate + NADP+ <=> D-Ribulose 5-phosphate + CO2 + NADPH + H+ (R01528, EC 1.1.1.44). Catalysed by 6-phosphogluconate dehydrogenase: gnd2 (SACE_0004), zwf3 (SACE_4396).
6-Phospho-D-gluconate <=> D-Ribulose 5-phosphate. 6-Phospho-D-gluconate + NAD+ <=> D-Ribulose 5-phosphate + CO2 + NADH + H+ (R10221, EC 1.1.1.343). Catalysed by 6-phosphogluconate dehydrogenase: gnd2, zwf3.
beta-D-Glucose 6-phosphate <=> D-Glucono-1,5-lactone 6-phosphate. beta-D-Glucose 6-phosphate + NAD+ <=> D-Glucono-1,5-lactone 6-phosphate + NADH + H+ (R10907, EC 1.1.1.363). Catalysed by glucose-6-phosphate 1-dehydrogenase: zwf.
alpha-D-Glucose 6-phosphate <=> beta-D-Fructose 6-phosphate (R02740, EC 5.3.1.9). Catalysed by glucose-6-phosphate isomerase: pgiA.
alpha-D-Glucose 6-phosphate <=> D-Fructose 6-phosphate (R13199, EC 5.3.1.9). Catalysed by glucose-6-phosphate isomerase: pgiA.
D-Glucose 6-phosphate <=> D-Glucose. ATP + D-Glucose <=> ADP + D-Glucose 6-phosphate (R00299, EC 2.7.1.2). Catalysed by glucokinase: glk (SACE_1700), nagC4 (SACE_7183).
D-Glucono-1,5-lactone <=> D-Gluconic acid. D-Glucono-1,5-lactone + H2O <=> D-Gluconic acid (R01519, EC 3.1.1.17). Catalysed by gluconolactonase: SACE_3449, gnl (SACE_3789).
D-Gluconic acid <=> 6-Phospho-D-gluconate. ATP + D-Gluconic acid <=> ADP + 6-Phospho-D-gluconate (R01737, EC 2.7.1.12). Catalysed by gluconokinase: SACE_3356.
D-Glucose 6-phosphate <=> D-Fructose 6-phosphate (R00771, EC 5.3.1.9). Catalysed by glucose-6-phosphate isomerase: pgiA.
D-Glucose 6-phosphate <=> 1D-myo-Inositol 3-phosphate (R07324, EC 5.5.1.4). Catalysed by myo-inositol-1-phosphate synthase: SACE_2992, ino1 (SACE_7359).
1D-myo-Inositol 3-phosphate <=> myo-Inositol. 1D-myo-Inositol 3-phosphate + H2O <=> myo-Inositol + Orthophosphate (R01187, EC 3.1.3.25). Catalysed by myo-inositol-1(or 4)-monophosphatase: suhB (SACE_1803), suhB (SACE_6907).
myo-Inositol <=> 2,4,6/3,5-Pentahydroxycyclohexanone. myo-Inositol + NAD+ <=> 2,4,6/3,5-Pentahydroxycyclohexanone + NADH + H+ (R01183, EC 1.1.1.18). Catalysed by myo-inositol 2-dehydrogenase / D-chiro-inositol 1-dehydrogenase: iolG (SACE_2980), idhA2 (SACE_3276), iolG (SACE_4537), iolG (SACE_4657), iolG (SACE_5193).
Starch <=> D-Glucose 1-phosphate. Starch + Orthophosphate <=> Amylose + D-Glucose 1-phosphate (R02111, EC 2.4.1.1). Catalysed by glycogen phosphorylase: SACE_6216.
Starch <=> Maltose + Dextrin. Starch <=> Dextrin + Maltose (R02112, EC 3.2.1.1). Catalysed by alpha-amylase: amlB (SACE_1658).
Maltodextrin <=> Maltose. Maltodextrin + H2O <=> Maltose (R11262, EC 3.2.1.1). Catalysed by alpha-amylase: amlB.
O-Succinyl-L-homoserine <=> Succinate + L-Cystathionine. O-Succinyl-L-homoserine + L-Cysteine <=> L-Cystathionine + Succinate (R03260, EC 2.5.1.48). Catalysed by cystathionine gamma-synthase: metB (SACE_0902).
Succinate <=> Succinyl-CoA. ATP + Succinate + CoA <=> ADP + Orthophosphate + Succinyl-CoA (R00405, EC 6.2.1.5). Catalysed by succinyl-CoA synthetase alpha subunit: SACE_6668; succinyl-CoA synthetase beta subunit: sucC (SACE_6669).
Succinate <=> Fumarate. Quinone + Succinate <=> Hydroquinone + Fumarate (R02164, EC 1.3.5.1). Catalysed by succinate dehydrogenase flavoprotein subunit: sdhA1 (SACE_1170), sdhA (SACE_6584); succinate dehydrogenase iron-sulfur subunit: sdhB1 (SACE_1171), sdhB (SACE_6585); succinate dehydrogenase cytochrome b subunit: sdhC (SACE_6582); succinate dehydrogenase membrane anchor subunit: SACE_6583.
Succinate <=> Succinyl-CoA. Succinyl-CoA + Acetate <=> Acetyl-CoA + Succinate (R10343, EC 2.8.3.18). Catalysed by succinyl-CoA:acetate CoA-transferase: aarC (SACE_5861).
L-Threonine <=> Glycine. L-Threonine <=> Glycine + Acetaldehyde (R00751, EC 4.1.2.48). Catalysed by threonine aldolase: ltaE (SACE_7162).
L-Threonine <=> 2-Oxobutanoate. L-Threonine <=> 2-Oxobutanoate + Ammonia (R00996, EC 4.3.1.19). Catalysed by threonine dehydratase: ilvA.
dTDP-3-amino-2,3,6-trideoxy-C-methyl-D-erythro-hexopyranos-4-ulose <=> dTDP-L-4-oxovancosamine (R06628, EC 5.1.3.-). Catalysed by 5-epimerase: eryBVII, rmlC.
dTDP-3-amino-2,3,6-trideoxy-4-keto-D-glucose <=> dTDP-3-amino-4-oxo-2,3,6-trideoxy-L-allose (R11138). Catalysed by 5-epimerase: eryBVII, rmlC.
gamma-Carotene <=> Chlorobactene. gamma-Carotene + 2 Acceptor <=> Chlorobactene + 2 Reduced acceptor (R07541, EC 1.3.99.39). Catalysed by carotenoid phi-ring synthase / carotenoid chi-ring synthase: crtU (SACE_3271).
dTDP-4-oxo-2-deoxy-alpha-D-pentos-2-ene <=> dTDP-4-oxo-2-deoxy-beta-L-xylose. dTDP-4-oxo-2-deoxy-alpha-D-pentos-2-ene + NADPH + H+ <=> dTDP-4-oxo-2-deoxy-beta-L-xylose + NADP+ (R11474, EC 1.1.1.-). Catalysed by NDP-hexose C3-ketoreductase / dTDP-4-oxo-2-deoxy-alpha-D-pentos-2-ene 2,3-reductase: eryBII.
Penicillin <=> Penicilloic acid. Penicillin + H2O <=> Penicilloic acid (R06363, EC 3.5.2.6). Catalysed by beta-lactamase class A: SACE_1373, penA (SACE_1374), SACE_3877, penP (SACE_4283).
Fe-coproporphyrin III <=> Coproporphyrin III. Fe-coproporphyrin III + 2 H+ <=> Coproporphyrin III + Fe2+ (R11329, EC 4.99.1.9). Catalysed by protoporphyrin/coproporphyrin ferrochelatase: hemH.
Aminofructose 6-phosphate <=> Iminoerythrose 4-phosphate. Aminofructose 6-phosphate + D-Ribose 5-phosphate <=> Iminoerythrose 4-phosphate + Sedoheptulose 7-phosphate (R06590, EC 2.2.1.1). Catalysed by transketolase: tkt, tktA2, SACE_4350, SACE_4351, SACE_5762, SACE_5763.
AminoDAHP <=> AminoDHQ. AminoDAHP <=> AminoDHQ + Orthophosphate (R06592). Catalysed by 5-deoxy-5-amino-3-dehydroquinate synthase: shnQ (SACE_2868).
AminoDHQ <=> 5-Amino-5-deoxy-3-dehydroshikimate. AminoDHQ <=> 5-Amino-5-deoxy-3-dehydroshikimate + H2O (R06593). Catalysed by 5-deoxy-5-amino-3-dehydroquinate dehydratase: aroD (SACE_2865).
5-Amino-5-deoxy-3-dehydroshikimate <=> 3-Amino-5-hydroxybenzoate. 5-Amino-5-deoxy-3-dehydroshikimate <=> 3-Amino-5-hydroxybenzoate + H2O (R06595, EC 4.2.1.144). Catalysed by 3-amino-5-hydroxybenzoate synthase: rifK (SACE_2870).
Kanosamine <=> Kanosamine 6-phosphate. ATP + Kanosamine <=> ADP + Kanosamine 6-phosphate (R06588, EC 2.7.1.179). Catalysed by kanosamine 6-kinase: rifN (SACE_2869).
AMP <=> ADP. ATP + AMP <=> 2 ADP (R00127, EC 2.7.4.3). Catalysed by adenylate kinase: adk (SACE_2376), adk (SACE_6812).
IMP <=> 1-(5'-Phosphoribosyl)-5-formamido-4-imidazolecarboxamide. IMP + H2O <=> 1-(5'-Phosphoribosyl)-5-formamido-4-imidazolecarboxamide (R01127, EC 3.5.4.10). Catalysed by phosphoribosylaminoimidazolecarboxamide formyltransferase / IMP cyclohydrolase: purH (SACE_6664).
IMP <=> Xanthosine 5'-phosphate. IMP + NAD+ + H2O <=> Xanthosine 5'-phosphate + NADH + H+ (R01130, EC 1.1.1.205). Catalysed by IMP dehydrogenase: guaB3 (SACE_6707), guaB-2 (SACE_6708).
Xanthosine 5'-phosphate <=> Xanthine. Xanthosine 5'-phosphate + Diphosphate <=> Xanthine + 5-Phospho-alpha-D-ribose 1-diphosphate (R02142, EC 2.4.2.8). Catalysed by hypoxanthine phosphoribosyltransferase: hpt (SACE_0395).
Xanthosine 5'-phosphate <=> Xanthosine. Xanthosine 5'-phosphate + H2O <=> Xanthosine + Orthophosphate (R02719, EC 3.1.3.5). Catalysed by 5'-nucleotidase: SACE_4720; 5'-nucleotidase: SACE_0574.
Xanthosine <=> Xanthine. Xanthosine + Orthophosphate <=> Xanthine + alpha-D-Ribose 1-phosphate (R02297, EC 2.4.2.1). Catalysed by purine-nucleoside phosphorylase: deoD (SACE_6547).
L-Asparagine <=> L-Aspartate. L-Asparagine + H2O <=> L-Aspartate + Ammonia (R00485, EC 3.5.1.1). Catalysed by L-asparaginase: ansB (SACE_3615).
Sulfate <=> Adenylyl sulfate. ATP + Sulfate <=> Diphosphate + Adenylyl sulfate (R00529, EC 2.7.7.4). Catalysed by sulfate adenylyltransferase subunit 1: cysN (SACE_1473), cysN (SACE_3531); sulfate adenylyltransferase subunit 2: cysD (SACE_1474), SACE_3530; sulfate adenylyltransferase: SACE_3527.
L-Asparagine <=> L-Aspartate. ATP + L-Aspartate + L-Glutamine + H2O <=> AMP + Diphosphate + L-Asparagine + L-Glutamate (R00578, EC 6.3.5.4). Catalysed by asparagine synthase (glutamine-hydrolysing): asn1 (SACE_1677), asnB-1 (SACE_6091).
N-Acetylornithine <=> L-Ornithine. N-Acetylornithine + H2O <=> Acetate + L-Ornithine (R00669, EC 3.5.1.16). Catalysed by acetylornithine deacetylase: SACE_6656.
Ethanol <=> Acetaldehyde. Ethanol + NADP+ <=> Acetaldehyde + NADPH + H+ (R00746, EC 1.1.1.2). Catalysed by alcohol dehydrogenase (NADP+): adhA (SACE_1843), SACE_2652.
Ethanol <=> Acetaldehyde. Ethanol + NAD+ <=> Acetaldehyde + NADH + H+ (R00754, EC 1.1.1.1). Catalysed by S-(hydroxymethyl)glutathione dehydrogenase / alcohol dehydrogenase: SACE_1946; alcohol dehydrogenase, propanol-preferring: SACE_2374, SACE_2733, SACE_2738, SACE_4519.
5-Phosphoribosylamine <=> 5-Phospho-alpha-D-ribose 1-diphosphate. 5-Phosphoribosylamine + Diphosphate + L-Glutamate <=> L-Glutamine + 5-Phospho-alpha-D-ribose 1-diphosphate + H2O (R01072, EC 2.4.2.14). Catalysed by amidophosphoribosyltransferase: purF (SACE_7125).
L-Leucine <=> 4-Methyl-2-oxopentanoate. L-Leucine + 2-Oxoglutarate <=> 4-Methyl-2-oxopentanoate + L-Glutamate (R01090, EC 2.6.1.42). Catalysed by branched-chain amino acid aminotransferase: SACE_1646.
Butanoyl-CoA <=> Crotonoyl-CoA. Butanoyl-CoA + FAD <=> FADH2 + Crotonoyl-CoA (R01175, EC 1.3.3.6, 1.3.8.7). Catalysed by acyl-CoA oxidase: SACE_5537, SACE_7372; acyl-CoA dehydrogenase: fadE21 (SACE_2745), acdA-3 (SACE_2850), fadE13 (SACE_3126), SACE_3565, SACE_3993, fadE1 (SACE_4125), SACE_5025, fadE31 (SACE_5380), SACE_5699.
alpha-D-Glucose <=> beta-D-Glucose (R01602, EC 5.1.3.3). Catalysed by aldose 1-epimerase: yihR (SACE_0644), yihR (SACE_3904).
beta-D-Glucose <=> beta-D-Glucose 6-phosphate. ATP + beta-D-Glucose <=> ADP + beta-D-Glucose 6-phosphate (R01600, EC 2.7.1.2). Catalysed by glucokinase: glk, nagC4.
beta-D-Glucose <=> beta-D-Glucose 6-phosphate. Polyphosphate + beta-D-Glucose <=> Polyphosphate + beta-D-Glucose 6-phosphate (R02187, EC 2.7.1.63). Catalysed by polyphosphate glucokinase: ppgK (SACE_1802).
Apo-[acyl-carrier protein] <=> Acyl-carrier protein. CoA + Apo-[acyl-carrier protein] <=> Adenosine 3',5'-bisphosphate + Acyl-carrier protein (R01625, EC 2.7.8.7). Catalysed by holo-[acyl-carrier protein] synthase: acpS (SACE_6767); enterobactin synthetase component D / holo-[acyl-carrier protein] synthase: pptA2.
alpha-D-Glucose <=> alpha-D-Glucose 6-phosphate. ATP + alpha-D-Glucose <=> ADP + alpha-D-Glucose 6-phosphate (R01786, EC 2.7.1.2). Catalysed by glucokinase: glk, nagC4.
(S)-3-Hydroxybutanoyl-CoA <=> Acetoacetyl-CoA. (S)-3-Hydroxybutanoyl-CoA + NAD+ <=> Acetoacetyl-CoA + NADH + H+ (R01975, EC 1.1.1.35). Catalysed by 3-hydroxyacyl-CoA dehydrogenase / enoyl-CoA hydratase / 3-hydroxybutyryl-CoA epimerase: fadB (SACE_6362).
alpha-D-Glucose <=> alpha-D-Glucose 6-phosphate. Polyphosphate + alpha-D-Glucose <=> Polyphosphate + alpha-D-Glucose 6-phosphate (R02189, EC 2.7.1.63). Catalysed by polyphosphate glucokinase: ppgK.
N-Acetylornithine <=> N-Acetyl-L-glutamate 5-semialdehyde. N-Acetylornithine + 2-Oxoglutarate <=> N-Acetyl-L-glutamate 5-semialdehyde + L-Glutamate (R02283, EC 2.6.1.11). Catalysed by acetylornithine/N-succinyldiaminopimelate aminotransferase: argD (SACE_5259).
Prunasin <=> Mandelonitrile. Prunasin + H2O <=> Mandelonitrile + D-Glucose (R02558, EC 3.2.1.21). Catalysed by beta-glucosidase: eryBI, bglSf, celD; beta-glucosidase: bglC3, bglA, bglB2.
Long-chain alcohol <=> Wax ester. Long-chain acyl-CoA + Long-chain alcohol <=> CoA + Wax ester (R13459, EC 2.3.1.75). Catalysed by wax synthase / diacylglycerol O-acyltransferase: SACE_6439.
Prunasin <=> Amygdalin. Prunasin + D-Glucose <=> Amygdalin + H2O (R02985, EC 3.2.1.21). Catalysed by beta-glucosidase: eryBI, bglSf, celD; beta-glucosidase: bglC3, bglA, bglB2.
(S)-3-Hydroxybutanoyl-CoA <=> Crotonoyl-CoA. (S)-3-Hydroxybutanoyl-CoA <=> Crotonoyl-CoA + H2O (R03026, EC 4.2.1.17). Catalysed by enoyl-CoA hydratase: echA (SACE_6207); 3-hydroxyacyl-CoA dehydrogenase / enoyl-CoA hydratase / 3-hydroxybutyryl-CoA epimerase: fadB.
(S)-2-Methylbutanoyl-CoA <=> 2-Methylbut-2-enoyl-CoA. (S)-2-Methylbutanoyl-CoA + Acceptor <=> 2-Methylbut-2-enoyl-CoA + Reduced acceptor (R03172, EC 1.3.8.5, 1.3.8.7). Catalysed by acyl-CoA dehydrogenase: fadE21, acdA-3, fadE13, SACE_3565, SACE_3993, fadE1, SACE_5025, fadE31, SACE_5699; short-chain 2-methylacyl-CoA dehydrogenase: acdH (SACE_7037).
Links (S)-2-Methylbutanoyl-CoA and CoA. (S)-2-Methylbutanoyl-CoA + Enzyme N6-(dihydrolipoyl)lysine <=> CoA + [Dihydrolipoyllysine-residue (2-methylpropanoyl)transferase] S-(2-methylbutanoyl)dihydrolipoyllysine (R03174, EC 2.3.1.168). Catalysed by 2-oxoisovalerate dehydrogenase E2 component (dihydrolipoyl transacylase): bkdC2 (SACE_3954), bkdC2 (SACE_5544), bkdC1 (SACE_7296).
5-Phosphoribosylamine <=> 5'-Phosphoribosylglycinamide. ATP + 5-Phosphoribosylamine + Glycine <=> ADP + Orthophosphate + 5'-Phosphoribosylglycinamide (R04144, EC 6.3.4.13). Catalysed by phosphoribosylamine---glycine ligase: purD (SACE_7168).
5'-Phosphoribosylglycinamide <=> 5'-Phosphoribosyl-N-formylglycinamide. 10-Formyltetrahydrofolate + 5'-Phosphoribosylglycinamide <=> Tetrahydrofolate + 5'-Phosphoribosyl-N-formylglycinamide (R04325, EC 2.1.2.2). Catalysed by phosphoribosylglycinamide formyltransferase 1: purN (SACE_6665).
5'-Phosphoribosyl-N-formylglycinamide <=> 2-(Formamido)-N1-(5'-phosphoribosyl)acetamidine. ATP + 5'-Phosphoribosyl-N-formylglycinamide + L-Glutamine + H2O <=> ADP + Orthophosphate + 2-(Formamido)-N1-(5'-phosphoribosyl)acetamidine + L-Glutamate (R04463, EC 6.3.5.3). Catalysed by phosphoribosylformylglycinamidine synthase subunit PurS: purS (SACE_7144); phosphoribosylformylglycinamidine synthase subunit PurQ / glutaminase: purQ; phosphoribosylformylglycinamidine synthase subunit PurL: purL (SACE_7142).
2-(Formamido)-N1-(5'-phosphoribosyl)acetamidine <=> Aminoimidazole ribotide. ATP + 2-(Formamido)-N1-(5'-phosphoribosyl)acetamidine <=> ADP + Orthophosphate + Aminoimidazole ribotide (R04208, EC 6.3.3.1). Catalysed by phosphoribosylformylglycinamidine cyclo-ligase: purM (SACE_7124).
Aminoimidazole ribotide <=> 5-Carboxyamino-1-(5-phospho-D-ribosyl)imidazole. ATP + Aminoimidazole ribotide + HCO3- <=> ADP + Orthophosphate + 5-Carboxyamino-1-(5-phospho-D-ribosyl)imidazole (R07404, EC 6.3.4.18). Catalysed by 5-(carboxyamino)imidazole ribonucleotide synthase: purK (SACE_6486).
5-Carboxyamino-1-(5-phospho-D-ribosyl)imidazole <=> 1-(5-Phospho-D-ribosyl)-5-amino-4-imidazolecarboxylate (R07405, EC 5.4.99.18). Catalysed by 5-(carboxyamino)imidazole ribonucleotide mutase: purE (SACE_6485).
1-(5-Phospho-D-ribosyl)-5-amino-4-imidazolecarboxylate <=> 1-(5'-Phosphoribosyl)-5-amino-4-(N-succinocarboxamide)-imidazole. ATP + 1-(5-Phospho-D-ribosyl)-5-amino-4-imidazolecarboxylate + L-Aspartate <=> ADP + Orthophosphate + 1-(5'-Phosphoribosyl)-5-amino-4-(N-succinocarboxamide)-imidazole (R04591, EC 6.3.2.6). Catalysed by phosphoribosylaminoimidazole-succinocarboxamide synthase: purC (SACE_7150).
1-(5'-Phosphoribosyl)-5-amino-4-(N-succinocarboxamide)-imidazole <=> 1-(5'-Phosphoribosyl)-5-amino-4-imidazolecarboxamide. 1-(5'-Phosphoribosyl)-5-amino-4-(N-succinocarboxamide)-imidazole <=> Fumarate + 1-(5'-Phosphoribosyl)-5-amino-4-imidazolecarboxamide (R04559, EC 4.3.2.2). Catalysed by adenylosuccinate lyase: purB (SACE_7153).
1-(5'-Phosphoribosyl)-5-amino-4-imidazolecarboxamide <=> 1-(5'-Phosphoribosyl)-5-formamido-4-imidazolecarboxamide. 10-Formyltetrahydrofolate + 1-(5'-Phosphoribosyl)-5-amino-4-imidazolecarboxamide <=> Tetrahydrofolate + 1-(5'-Phosphoribosyl)-5-formamido-4-imidazolecarboxamide (R04560, EC 2.1.2.3). Catalysed by phosphoribosylaminoimidazolecarboxamide formyltransferase / IMP cyclohydrolase: purH.
(2S,3S)-3-Hydroxy-2-methylbutanoyl-CoA <=> 2-Methylacetoacetyl-CoA. (2S,3S)-3-Hydroxy-2-methylbutanoyl-CoA + NAD+ <=> 2-Methylacetoacetyl-CoA + NADH + H+ (R04203, EC 1.1.1.35). Catalysed by 3-hydroxyacyl-CoA dehydrogenase / enoyl-CoA hydratase / 3-hydroxybutyryl-CoA epimerase: fadB.
(2S,3S)-3-Hydroxy-2-methylbutanoyl-CoA <=> 2-Methylbut-2-enoyl-CoA. (2S,3S)-3-Hydroxy-2-methylbutanoyl-CoA <=> 2-Methylbut-2-enoyl-CoA + H2O (R04204, EC 4.2.1.17). Catalysed by enoyl-CoA hydratase: echA; 3-hydroxyacyl-CoA dehydrogenase / enoyl-CoA hydratase / 3-hydroxybutyryl-CoA epimerase: fadB.
2-Octaprenyl-6-methoxy-1,4-benzoquinone <=> 2-Octaprenyl-3-methyl-6-methoxy-1,4-benzoquinone. 2-Octaprenyl-6-methoxy-1,4-benzoquinone + S-Adenosyl-L-methionine <=> 2-Octaprenyl-3-methyl-6-methoxy-1,4-benzoquinone + S-Adenosyl-L-homocysteine (R04990). Catalysed by demethylmenaquinone methyltransferase / 2-methoxy-6-polyprenyl-1,4-benzoquinol methylase: ubiE.
Ethanol <=> Acetaldehyde. Ethanol + 2 Ferricytochrome c <=> 2 Ferrocytochrome c + Acetaldehyde + 2 H+ (R05198, EC 1.1.2.8). Catalysed by alcohol dehydrogenase (cytochrome c): exaA (SACE_4449).
Diplopterol <=> Squalene. Squalene + H2O <=> Diplopterol (R07323, EC 4.2.1.129). Catalysed by squalene-hopene/tetraprenyl-beta-curcumene cyclase: shc1 (SACE_4327), SACE_4648.
dTDP-6-deoxy-beta-L-talose <=> dTDP-L-rhamnose (R10279, EC 5.1.3.25). Catalysed by dTDP-L-rhamnose 4-epimerase: galE (SACE_3345).
Very-long-chain acyl-CoA <=> Very-long-chain alpha-carboxyacyl-CoA. ATP + Very-long-chain acyl-CoA + HCO3- <=> ADP + Orthophosphate + Very-long-chain alpha-carboxyacyl-CoA (R13256, EC 6.4.1.-). Catalysed by acetyl-CoA/propionyl-CoA/long-chain acyl-CoA carboxylase, biotin carboxylase, biotin carboxyl carrier protein: SACE_3400, SACE_6509; propionyl-CoA/long-chain acyl-CoA carboxylase carboxyl transferase subunit: pccB; acyl-CoA carboxylase epsilon subunit: SACE_3399.
Bilirubin <=> Biliverdin. Bilirubin + Oxidised coenzyme F420-(gamma-Glu)n <=> Biliverdin + Reduced coenzyme F420-(gamma-Glu)n (R12481, EC 1.3.98.-). Catalysed by F420H(2)-dependent biliverdin reductase: SACE_5943.
Links Very-long-chain acyl-[acyl-carrier protein] and Very-long-chain trans-2-enoyl-[acyl-carrier protein]. Very-long-chain acyl-[acyl-carrier protein] + NAD+ <=> Very-long-chain trans-2-enoyl-[acyl-carrier protein] + NADH + H+ (R13265, EC 1.3.1.118). Catalysed by meromycolic acid enoyl-[acyl-carrier protein] reductase: inhA.
UDP-glucose <=> D-Glucose 1-phosphate. UTP + D-Glucose 1-phosphate <=> Diphosphate + UDP-glucose (R00289, EC 2.7.7.9). Catalysed by UTP--glucose-1-phosphate uridylyltransferase: galU (SACE_0774).
UDP-glucose <=> Amylose. UDP-glucose + Amylose <=> UDP + Amylose (R00292, EC 2.4.1.11). Catalysed by glycogen synthase: SACE_6200.
D-Fructose <=> D-Fructose 6-phosphate. ATP + D-Fructose <=> ADP + D-Fructose 6-phosphate (R00760, EC 2.7.1.4). Catalysed by fructokinase: cscK (SACE_0647).
Sucrose <=> D-Fructose. Sucrose + H2O <=> D-Fructose + D-Glucose (R00801, EC 3.2.1.20). Catalysed by alpha-glucosidase: SACE_1330, aglA (SACE_1668), aglA (SACE_4257), SACE_5058, aglA (SACE_6260).
UDP-glucose <=> alpha,alpha'-Trehalose 6-phosphate. UDP-glucose + alpha-D-Glucose 6-phosphate <=> UDP + alpha,alpha'-Trehalose 6-phosphate (R02737, EC 2.4.1.15). Catalysed by trehalose 6-phosphate synthase: otsA (SACE_0462).
alpha,alpha'-Trehalose 6-phosphate <=> alpha,alpha-Trehalose. alpha,alpha'-Trehalose 6-phosphate + H2O <=> alpha,alpha-Trehalose + Orthophosphate (R02778, EC 3.1.3.12). Catalysed by trehalose 6-phosphate phosphatase: otsB2 (SACE_3700).
Links UDP-glucose and UDP-6-sulfoquinovose. UDP-glucose + Sulfite <=> UDP-6-sulfoquinovose + H2O (R05775, EC 3.13.1.1). Catalysed by UDP-sulfoquinovose synthase: SACE_5690.
UDP-glucose <=> UDP-3-ketoglucose. UDP-glucose + NAD+ <=> UDP-3-ketoglucose + NADH + H+ (R06594, EC 1.1.1.-). Catalysed by oxidoreductase: rifL (SACE_2871).
UDP-3-ketoglucose <=> UDP-kanosamine. UDP-3-ketoglucose + L-Glutamate <=> UDP-kanosamine + 2-Oxoglutarate (R06586, EC 2.6.1.-). Catalysed by 3-amino-5-hydroxybenzoate synthase: rifK.
UDP-kanosamine <=> Kanosamine (R06587). Catalysed by AHBA synthesis associated protein: rifM (SACE_2872).
(S)-3-Methyl-2-oxopentanoic acid + Enzyme N6-(lipoyl)lysine <=> [Dihydrolipoyllysine-residue (2-methylpropanoyl)transferase] S-(2-methylbutanoyl)dihydrolipoyllysine + CO2 (R04225, EC 1.2.4.4). Catalysed by 2-oxoisovalerate dehydrogenase E1 component subunit alpha: pdhA2 (SACE_3952), bkdA (SACE_5542), SACE_7294; 2-oxoisovalerate dehydrogenase E1 component subunit beta: pdhB1 (SACE_3953), pdhB1 (SACE_5543), pdhB2 (SACE_7295); 2-oxoisovalerate dehydrogenase E1 component: SACE_3884.
Prephytoene diphosphate <=> all-trans-Phytoene + Diphosphate (R07270, EC 2.5.1.32). Catalysed by 15-cis-phytoene synthase: crtB, hopD, SACE_6351.
Enzyme N6-(dihydrolipoyl)lysine + NAD+ <=> Enzyme N6-(lipoyl)lysine + NADH + H+ (R07618, EC 1.8.1.4). Catalysed by dihydrolipoyl dehydrogenase: dldH2, pdhD.
Long-chain acyl-[acyl-carrier protein] + NAD+ <=> Long-chain trans-2-enoyl-[acyl-carrier protein] + NADH + H+ (R13261, EC 1.3.1.118). Catalysed by meromycolic acid enoyl-[acyl-carrier protein] reductase: inhA.

## Other genes on the map
nos (SACE_5845): nitric oxide synthase oxygenase [K00491; EC 1.14.14.47]
nos (SACE_7255): nitric oxide synthase oxygenase [K00491; EC 1.14.14.47]
SACE_1309: putative peptide monooxygenase [K10531; EC 1.14.13.195, 1.14.13.196]
SACE_3033: putative peptide monooxygenase [K10531; EC 1.14.13.195, 1.14.13.196]
SACE_5325: peptidase C45, acyl-coenzyme A/6-aminopenicillanic acid acyl-transferase [K19200]
SACE_4928: flavin reductase-like, FMN-binding [K21297; EC 1.5.1.36]

## Modules complete in this genome
Valine/isoleucine biosynthesis, pyruvate => valine / 2-oxobutanoate => isoleucine (M00019)
Cysteine biosynthesis, serine => cysteine (M00021)
Tryptophan biosynthesis, chorismate => tryptophan (M00023)
C10-C20 isoprenoid biosynthesis, bacteria (M00364)
C10-C20 isoprenoid biosynthesis, archaea (M00365)
Histidine biosynthesis, PRPP => histidine (M00026)
Glyoxylate cycle (M00012)
Pantothenate biosynthesis, valine/L-aspartate => pantothenate (M00119)
Threonine biosynthesis, aspartate => homoserine => threonine (M00018)
C5 isoprenoid biosynthesis, non-mevalonate pathway (M00096)
Lycopene biosynthesis, geranylgeranyl-PP => lycopene (M00097)
Erythromycin biosynthesis, propanoyl-CoA + methylmalonyl-CoA => deoxyerythronolide B => erythromycin A/B (M00774)
Leucine biosynthesis, 2-oxoisovalerate => 2-oxoisocaproate (M00432)
Siroheme biosynthesis, glutamyl-tRNA => siroheme (M00846)
dTDP-D-desosamine biosynthesis (M00797)
dTDP-L-mycarose biosynthesis (M00798)
Ornithine-ammonia cycle (M00978)

## Related pathways
Glycolysis / Gluconeogenesis; Citrate cycle (TCA cycle); Pentose phosphate pathway; Ascorbate and aldarate metabolism; Steroid biosynthesis; Ubiquinone and other terpenoid-quinone biosynthesis; Arginine biosynthesis; Purine metabolism; Alanine, aspartate and glutamate metabolism; Glycine, serine and threonine metabolism; Monobactam biosynthesis; Cysteine and methionine metabolism; Valine, leucine and isoleucine degradation; Valine, leucine and isoleucine biosynthesis; Lysine biosynthesis; Penicillin and cephalosporin biosynthesis; Carbapenem biosynthesis; Prodigiosin biosynthesis; Histidine metabolism; Tryptophan metabolism; Phenylalanine, tyrosine and tryptophan biosynthesis; Novobiocin biosynthesis; Staurosporine biosynthesis; Cyanoamino acid metabolism; Starch and sucrose metabolism; Streptomycin biosynthesis; Biosynthesis of 12-, 14- and 16-membered macrolides; Polyketide sugar unit biosynthesis; Acarbose and validamycin biosynthesis; Glycerophospholipid metabolism; alpha-Linolenic acid metabolism; Glyoxylate and dicarboxylate metabolism; Butanoate metabolism; Riboflavin metabolism; Pantothenate and CoA biosynthesis; Porphyrin metabolism; Terpenoid backbone biosynthesis; Carotenoid biosynthesis; Sesquiterpenoid and triterpenoid biosynthesis; Biosynthesis of various alkaloids; Biosynthesis of various other secondary metabolites; Biosynthesis of various antibiotics; Biosynthesis of various plant secondary metabolites; Biosynthesis of ansamycins; Type I polyketide structures; Biosynthesis of siderophore group nonribosomal peptides; Biosynthesis of vancomycin group antibiotics; Biosynthesis of type II polyketide products; Biosynthesis of enediyne antibiotics
